Ubiquinone and other terpenoid-quinone biosynthesis - Pseudomonas sp. HN11
KEGG pathway pshn00130
Organism: Pseudomonas sp. HN11 (Prokaryotes > Bacteria > other Gammaproteobacteria > Pseudomonas)
Projected from a reference pathway through KEGG orthologs, so not all of it need apply to this organism.
Only part of this genome's gene assignments is listed here.
Class: Metabolism > Metabolism of cofactors and vitamins

Ubiquinone (UQ), also called coenzyme Q, and plastoquinone (PQ) are electron carriers in oxidative phosphorylation and photosynthesis, respectively. The quinoid nucleus of ubiquinone is derived from the shikimate pathway; 4-hydroxybenzoate is directly formed from chorismate in bacteria, while it can be formed from either chorismate or tyrosine in yeast. The following biosynthesis of terpenoid moiety involves reactions of prenylation, decarboxylation, and three hydroxylations alternating with three methylations. The order of these reactions are somewhat different between bacteria and yeast. Phylloquinone (vitamin K1), menaquinone (vitamin K2), and tocopherol (vitamin E) are fat-soluble vitamins. Phylloquinone is a compound present in all photosynthetic plants serving as a cofactor for photosystem I-mediated electron transport. Menaquinone is an obligatory component of the electron-transfer pathway in bacteria.

## Reactions
  4-Hydroxy-3-polyprenylbenzoate => 2-Polyprenylphenol. 2-Polyprenylphenol + CO2 <=> 4-Hydroxy-3-polyprenylbenzoate (R04985, EC 4.1.1.98). Catalysed by flavin prenyltransferase: ubiX (LVW35_25245).
  2-Polyprenyl-6-hydroxyphenol => 2-Polyprenyl-6-methoxyphenol. 2-Polyprenyl-6-hydroxyphenol + S-Adenosyl-L-methionine <=> 2-Polyprenyl-6-methoxyphenol + S-Adenosyl-L-homocysteine (R08769, EC 2.1.1.222). Catalysed by 2-polyprenyl-6-hydroxyphenyl methylase / 3-demethylubiquinone-9 3-methyltransferase: ubiG (LVW35_07935).
  2-Polyprenyl-6-methoxyphenol => 2-Methoxy-6-all-trans-polyprenyl-1,4-benzoquinol. 2-Polyprenyl-6-methoxyphenol + Oxygen <=> 2-Methoxy-6-all-trans-polyprenyl-1,4-benzoquinol + H2O (R12658, EC 1.14.13.-). Catalysed by 2-octaprenyl-6-methoxyphenol hydroxylase: ubiH (LVW35_27500).
  3-Demethylubiquinol => Ubiquinol. S-Adenosyl-L-methionine + 3-Demethylubiquinol <=> S-Adenosyl-L-homocysteine + Ubiquinol (R12657, EC 2.1.1.64). Catalysed by 2-polyprenyl-6-hydroxyphenyl methylase / 3-demethylubiquinone-9 3-methyltransferase: ubiG.
  Phylloquinone => Phylloquinol. Phylloquinone + NADH + H+ <=> Phylloquinol + NAD+ (R03816, EC 1.6.5.2). Catalysed by NAD(P)H dehydrogenase (quinone): wrbA (LVW35_16565).
  Menaquinone => Menaquinol. Menaquinone + H+ + NADH <=> Menaquinol + NAD+ (R02964, EC 1.6.5.2). Catalysed by NAD(P)H dehydrogenase (quinone): wrbA.
  4-Hydroxybenzoyl-CoA => 4-Hydroxybenzoate. 4-Hydroxybenzoyl-CoA + H2O <=> 4-Hydroxybenzoate + CoA (R01301, EC 3.1.2.23). Catalysed by 4-hydroxybenzoyl-CoA thioesterase: ybgC (LVW35_22880).
  2-Polyprenyl-6-methoxyphenol + Oxygen <=> 2-Polyprenyl-6-methoxy-1,4-benzoquinone + H2O (R08773, EC 1.14.13.-). Catalysed by 2-octaprenyl-6-methoxyphenol hydroxylase: ubiH.
